De Novo Triacylglycerol Biosynthesis TG(20:0/12:0/i-18:0) (SMP0105390, PW106431)

Organism: Rattus norvegicus
Category: Metabolic

Reactions and transport:
1. NADH + Dihydroxyacetone phosphate + Hydrogen Ion => NAD + Glycerol 3-phosphate; enzyme: Glycerol-3-phosphate dehydrogenase [NAD(+)], cytoplasmic (Gpd1l)
2. Eicosanoyl-CoA + Glycerol 3-phosphate => Coenzyme A + LPA(20:0/0:0); enzyme: Glycerol-3-phosphate acyltransferase 2, mitochondrial (Gpat2)
3. Transport: LPA(20:0/0:0) [Mitochondrial Outer Membrane] => LPA(20:0/0:0) [Endoplasmic Reticulum Membrane]
4. LPA(20:0/0:0) + Lauroyl-CoA => Coenzyme A + PA(20:0/12:0); enzyme: 1-acylglycerol-3-phosphate O-acyltransferase 1
5. Water + PA(20:0/12:0) => DG(20:0/12:0/0:0) + Phosphate; enzyme: Lipin 2
6. DG(20:0/12:0/0:0) + Isooctadecanoyl-CoA => TG(20:0/12:0/i-18:0) + Coenzyme A; enzyme: Diacylglycerol O-acyltransferase (Dgat1)

Linked pathways:
Glycolysis via Dihydroxyacetone phosphate

Proteins:
Glycerol-3-phosphate dehydrogenase [NAD(+)] (Gpd1l, D3ZAP9); Glycerol-3-phosphate acyltransferase 2, mitochondrial (Gpat2, D3ZI76); 1-acylglycerol-3-phosphate O-acyltransferase 1; Lipin 2; Diacylglycerol O-acyltransferase 1 (Dgat1, Q9ERM3)

Metabolites:
Coenzyme A; DG(20:0/12:0/0:0); Dihydroxyacetone phosphate; Eicosanoyl-CoA; Glycerol 3-phosphate; Hydrogen Ion; Isooctadecanoyl-CoA; LPA(20:0/0:0); Lauroyl-CoA; NAD; NADH; PA(20:0/12:0); Phosphate; TG(20:0/12:0/i-18:0); Water

Summary:
A triglyceride (TG, triacylglycerol, TAG, or triacylglyceride) is an ester derived from glycerol and three fatty acids. Triglycerides are the main constituents of body fat in humans and other animals, as well as vegetable fat. They are also present in the blood to enable the bidirectional transference of adipose fat and blood glucose from the liver, and are a major component of human skin oils (Wikipedia). De novo biosynthesis of triglycerides is also known as the phosphatidic acid pathway, and it is mainly associated with the liver and adipose tissue. All membrane-localized enzymes are coloured dark green in the image. First, dihydroxyacetone phosphate (or glycerone phosphate) from glycolysis is used by the cytosolic enzyme glycerol-3-phosphate dehydrogenase [NAD(+)] to synthesize sn-glycerol 3-phosphate. Second, the mitochondrial outer membrane enzyme glycerol-3-phosphate acyltransferase esterifies an acyl-group to the sn-1 position of sn-glycerol 3-phosphate to form 1-acyl-sn-glycerol 3-phosphate (lysophosphatidic acid or LPA). The next three steps are localized to the endoplasmic reticulum membrane. The enzyme 1-acyl-sn-glycerol-3-phosphate acyltransferase converts LPA into phosphatidic acid (1,2-diacyl-sn-glycerol 3-phosphate) by esterifying an acyl-group to the sn-2 position of the glycerol backbone. Next, magnesium-dependent phosphatidate phosphatase catalyzes the conversion of phosphatidic acid into diacylglycerol. Last, the enzyme diacylglycerol O-acyltransferase synthesizes triacylglycerol from diacylglycerol and a fatty acyl-CoA.